One subsystem of 34062.0 (lanl/friendlyNets), a genome-scale metabolic model of Faucicola osloensis: 8 reactions and 6 genes.
The model file names no subsystems; reactions are grouped by the subsystem or pathway that their identifiers have in BiGG, VMH, KEGG or MetaCyc, so a group may be only a fragment of its pathway.

- D-Ribose + ATP → ADP + H+ + ribose-5-phosphate in the cytosol. ATP:D-ribose 5-phosphotransferase (EC 2.7.1.15), encoded by AXE82_RS07665.
- ribose-5-phosphate ⇌ D-Ribulose5-phosphate in the cytosol. D-ribose-5-phosphate aldose-ketose-isomerase (EC 5.3.1.6), encoded by rpiA.
- D-Ribulose5-phosphate ⇌ D-Xylulose5-phosphate in the cytosol. D-Ribulose-5-phosphate 3-epimerase (EC 5.1.3.1), encoded by WP_227713394.1.
- Glyceraldehyde3-phosphate + Sedoheptulose7-phosphate ⇌ ribose-5-phosphate + D-Xylulose5-phosphate in the cytosol. Sedoheptulose-7-phosphate:D-glyceraldehyde-3-phosphate glycolaldehyde transferase (EC 2.2.1.1), encoded by tkt.
- ATP + ribose-5-phosphate ⇌ AMP + H+ + PRPP in the cytosol. ATP:D-ribose-5-phosphate diphosphotransferase (EC 2.7.6.1), encoded by AXE82_RS06235.
- Sedoheptulose7-phosphate + Glyceraldehyde3-phosphate ⇌ D-fructose-6-phosphate + D-Erythrose4-phosphate in the cytosol. sedoheptulose-7-phosphate:D-glyceraldehyde-3-phosphate glyceronetransferase (EC 2.2.1.2), encoded by AXE82_RS01265.
- deoxyribose-5-phosphate + ADP + H+ ⇌ Thyminose + ATP in the cytosol. Deoxyribokinase (EC 2.7.1.15), encoded by AXE82_RS07665.
- Glyceraldehyde3-phosphate + Sedoheptulose7-phosphate → D-Erythrose4-phosphate + 6-O-phosphonato-beta-D-fructofuranose in the cytosol. TRANSALDOL-RXN (EC 2.2.1.2), no gene assigned.

Subsystem: Pentose phosphate pathway